One subsystem of AGORA2 Enterococcus faecalis B1678, a genome-scale metabolic model of Enterococcus faecalis B1678, version 2.01: 18 reactions and 2 genes.

1. Hydrolysis of L-alanyl-L-aspartate, EC 3.4.11.23
   L-alanyl-L-aspartate + H2O <-> L-alanine + L-aspartate  (cytosol)
   Genes: Enterococcus_faecalis_B1678__.RAST.CDS.2745 or Enterococcus_faecalis_B1678__.RAST.CDS.1560

2. Hydrolysis of L-alanyl-L-glutamine, EC 3.4.11.23
   L-alanyl-L-glutamine + H2O <-> L-alanine + L-glutamine  (cytosol)
   Genes: Enterococcus_faecalis_B1678__.RAST.CDS.2745 or Enterococcus_faecalis_B1678__.RAST.CDS.1560

3. Hydrolysis of L-alanyl-L-glutamate, EC 3.4.11.23
   L-alanyl-L-glutamate + H2O <-> L-alanine + L-glutamate  (cytosol)
   Genes: Enterococcus_faecalis_B1678__.RAST.CDS.2745 or Enterococcus_faecalis_B1678__.RAST.CDS.1560

4. Hydrolysis of L-alanylglycine, EC 3.4.11.23
   L-alanylglycine + H2O <-> L-alanine + Glycine  (cytosol)
   Genes: Enterococcus_faecalis_B1678__.RAST.CDS.2745 or Enterococcus_faecalis_B1678__.RAST.CDS.1560

5. Hydrolysis of L-alanyl-L-histidine, EC 3.4.11.23
   L-alanyl-L-histidine + H2O <-> L-alanine + L-histidine  (cytosol)
   Genes: Enterococcus_faecalis_B1678__.RAST.CDS.2745 or Enterococcus_faecalis_B1678__.RAST.CDS.1560

6. Hydrolysis of L-alanyl-L-leucine, EC 3.4.11.23
   L-alanyl-L-leucine + H2O <-> L-alanine + L-leucine  (cytosol)
   Genes: Enterococcus_faecalis_B1678__.RAST.CDS.2745 or Enterococcus_faecalis_B1678__.RAST.CDS.1560

7. Hydrolysis of L-alanyl-L-threonine, EC 3.4.11.23
   L-alanyl-L-threonine + H2O <-> L-alanine + L-threonine  (cytosol)
   Genes: Enterococcus_faecalis_B1678__.RAST.CDS.2745 or Enterococcus_faecalis_B1678__.RAST.CDS.1560

8. Hydrolysis of L-methionyl-L-alanine, EC 3.4.11.23
   H2O + L-methionyl-L-alanine <-> L-alanine + L-methionine  (cytosol)
   Genes: Enterococcus_faecalis_B1678__.RAST.CDS.2745 or Enterococcus_faecalis_B1678__.RAST.CDS.1560

9. Hydrolysis of Glycyl-L-methionine, EC 3.4.11.23
   Glycyl-L-methionine + H2O <-> Glycine + L-methionine  (cytosol)
   Genes: Enterococcus_faecalis_B1678__.RAST.CDS.2745 or Enterococcus_faecalis_B1678__.RAST.CDS.1560

10. Hydrolysis of Glycyl-L-asparagine, EC 3.4.11.23
   Glycyl-L-asparagine + H2O <-> L-asparagine + Glycine  (cytosol)
   Genes: Enterococcus_faecalis_B1678__.RAST.CDS.2745 or Enterococcus_faecalis_B1678__.RAST.CDS.1560

11. Hydrolysis of Glycyl-L-aspartate, EC 3.4.11.23
   Glycyl-L-aspartate + H2O <-> L-aspartate + Glycine  (cytosol)
   Genes: Enterococcus_faecalis_B1678__.RAST.CDS.2745 or Enterococcus_faecalis_B1678__.RAST.CDS.1560

12. Hydrolysis of Glycyl-L-glutamine, EC 3.4.11.23
   Glycyl-L-glutamine + H2O <-> L-glutamine + Glycine  (cytosol)
   Genes: Enterococcus_faecalis_B1678__.RAST.CDS.2745 or Enterococcus_faecalis_B1678__.RAST.CDS.1560

13. Hydrolysis of Glycyl-L-glutamate, EC 3.4.11.23
   Glycyl-L-glutamate + H2O <-> L-glutamate + Glycine  (cytosol)
   Genes: Enterococcus_faecalis_B1678__.RAST.CDS.2745 or Enterococcus_faecalis_B1678__.RAST.CDS.1560

14. Hydrolysis of Glycylleucine, EC 3.4.11.2
   Glycylleucine + H2O <-> Glycine + L-leucine  (cytosol)
   Genes: Enterococcus_faecalis_B1678__.RAST.CDS.2745 or Enterococcus_faecalis_B1678__.RAST.CDS.1560

15. Hydrolysis of Glycylphenylalanine, EC 3.4.11.2
   Glycylphenylalanine + H2O <-> Glycine + L-phenylalanine  (cytosol)
   Genes: Enterococcus_faecalis_B1678__.RAST.CDS.2745 or Enterococcus_faecalis_B1678__.RAST.CDS.1560

16. Hydrolysis of Prolylglycine, EC 3.4.13.18
   Glycylproline + H2O <-> Glycine + L-proline  (cytosol)
   Genes: Enterococcus_faecalis_B1678__.RAST.CDS.2745 or Enterococcus_faecalis_B1678__.RAST.CDS.1560

17. Hydrolysis of Glycyl-L-tyrosine, EC 3.4.11.23
   Glycyl-L-tyrosine + H2O <-> Glycine + L-tyrosine  (cytosol)
   Genes: Enterococcus_faecalis_B1678__.RAST.CDS.2745 or Enterococcus_faecalis_B1678__.RAST.CDS.1560

18. Gly-Cys aminopeptidase
   Gly-Cys + H2O -> L-cysteine + Glycine  (cytosol)
   Genes: Enterococcus_faecalis_B1678__.RAST.CDS.2745 or Enterococcus_faecalis_B1678__.RAST.CDS.1560

Genes: Enterococcus_faecalis_B1678__.RAST.CDS.2745, Enterococcus_faecalis_B1678__.RAST.CDS.1560

Subsystem: Peptide metabolism